Mitsuokella_SEED_model (itsamit/BovineGut): Arginine and proline metabolism
Organism: an organism or community that the file does not name
20 reactions and 15 genes.
The model file names no subsystems; reactions are grouped by the subsystem or pathway that their identifiers have in BiGG, VMH, KEGG or MetaCyc, so a group may be only a fragment of its pathway.

- ATP + L-Glutamate <=> ADP + L-Glutamyl 5-phosphate in the cytosol_0. ATP:L-glutamate 5-phosphotransferase (EC 2.7.2.11), encoded by fig|6666666.1104745.peg.1213.
- NADPH + H+ + L-Glutamyl 5-phosphate => NADP + Phosphate + L-Glutamate5-semialdehyde in the cytosol_0. L glutamate 5 semialdehyde NADP plus 5 oxidoreductase phosphorylating (EC 1.2.1.41), encoded by fig|6666666.1104745.peg.1214.
- L-Glutamate5-semialdehyde => H2O + H+ + 1-Pyrroline-5-carboxylate in the cytosol_0. L-glutamate 5-semialdehyde dehydratase (spontaneous), encoded by unknown gene.
- NADP + L-Proline <=> NADPH + 2 H+ + 1-Pyrroline-5-carboxylate in the cytosol_0. L-Proline:NADP+ 5-oxidoreductase (EC 1.5.1.2), encoded by fig|6666666.1104745.peg.2742.
- NAD + L-Proline <=> NADH + 2 H+ + 1-Pyrroline-5-carboxylate in the cytosol_0. L-Proline:NAD+ 5-oxidoreductase (EC 1.5.1.2), encoded by fig|6666666.1104745.peg.2742.
- L-Glutamate + L-Glutamate5-semialdehyde => 2-Oxoglutarate + Ornithine in the cytosol_0. L-Ornithine:2-oxo-acid aminotransferase (EC 2.6.1.13), encoded by unknown gene.
- L-Glutamate + N-Acetylornithine <=> Ornithine + N-Acetyl-L-glutamate in the cytosol_0. N2-Acetyl-L-ornithine:L-glutamate N-acetyltransferase (EC 2.3.1.35), encoded by fig|6666666.1104745.peg.2875.
- Ornithine + H+ => CO2 + Putrescine in the cytosol_0. L ornithine carboxy lyase putrescine forming (EC 4.1.1.17), encoded by fig|6666666.1104745.peg.2110.
- Ornithine + Carbamoylphosphate => Phosphate + H+ + Citrulline in the cytosol_0. Carbamoyl-phosphate:L-ornithine carbamoyltransferase (EC 2.1.3.3), encoded by fig|6666666.1104745.peg.2878.
- Acetyl-CoA + L-Glutamate => CoA + H+ + N-Acetyl-L-glutamate in the cytosol_0. Acetyl-CoA:L-glutamate N-acetyltransferase (EC 2.3.1.1), encoded by fig|6666666.1104745.peg.2875.
- H2O + H+ + Creatinine <=> NH3 + N-Methylhydantoin in the cytosol_0. Creatinine iminohydrolase (EC 3.5.4.1, 3.5.4.21), encoded by fig|6666666.1104745.peg.378.
- NH3 + 2,5-Dioxopentanoate => H2O + H+ + 1-Pyrroline-4-hydroxy-2-carboxylate in the cytosol_0. 1-Pyrroline-4-hydroxy-2-carboxylate aminohydrolase (decyclizing) (EC 3.5.4.22), encoded by fig|6666666.1104745.peg.380.
- H2O + NADP + gamma-glutamyl-gamma-butyraldehyde => NADPH + 2 H+ + gamma-Glutamyl-GABA in the cytosol_0. gamma-glutamyl-gamma aminobutyric acid dehydrogenase (EC 1.2.1.-), encoded by fig|6666666.1104745.peg.569.
- H2O + 4-Guanidinobutanamide => NH3 + 4-Guanidinobutanoate in the cytosol_0. 4-Guanidinobutanamide amidohydrolase (EC 3.5.1.4), encoded by fig|6666666.1104745.peg.2684.
- L-Arginine + H+ => CO2 + Agmatine in the cytosol_0. L arginine carboxy lyase agmatine forming (EC 4.1.1.19), encoded by fig|6666666.1104745.peg.1553 or fig|6666666.1104745.peg.694.
- H2O + Agmatine => NH3 + N-Carbamoylputrescine in the cytosol_0. Agmatine iminohydrolase (EC 3.5.3.12), encoded by fig|6666666.1104745.peg.690.
- Carbamoylphosphate + N-Acetylornithine => Phosphate + H+ + N-Acetyl-L-citrulline in the cytosol_0. carbamoyl-phosphate:N2-acetyl-L-ornithine carbamoyltransferase (EC 2.1.3.9), encoded by fig|6666666.1104745.peg.1234.
- H2O + NAD + 4-Aminobutanal => NADH + 2 H+ + GABA in the cytosol_0. 4-aminobutanal:NAD+ 1-oxidoreductase (EC 1.2.1.-, 1.2.1.19, 1.2.1.3), encoded by fig|6666666.1104745.peg.569.
- H2O + NAD + gamma-glutamyl-gamma-butyraldehyde => NADH + 2 H+ + gamma-Glutamyl-GABA in the cytosol_0. rxn05126 (EC 1.2.1.-), encoded by fig|6666666.1104745.peg.569.
- NADPH + H+ + n-acetylglutamyl-phosphate => NADP + Phosphate + 2-Acetamido-5-oxopentanoate in the cytosol_0. N acetyl L glutamate 5 semialdehyde NADP plus 5 oxidoreductase phosphrylating (EC 1.2.1.38), encoded by fig|6666666.1104745.peg.2874.

Genes: fig|6666666.1104745.peg.1213, fig|6666666.1104745.peg.2875, fig|6666666.1104745.peg.378, fig|6666666.1104745.peg.2110, fig|6666666.1104745.peg.380, fig|6666666.1104745.peg.569, fig|6666666.1104745.peg.2684, fig|6666666.1104745.peg.1553, fig|6666666.1104745.peg.694, fig|6666666.1104745.peg.2742, fig|6666666.1104745.peg.1234, fig|6666666.1104745.peg.1214, fig|6666666.1104745.peg.2874, fig|6666666.1104745.peg.690, fig|6666666.1104745.peg.2878